One subsystem of 1048264.3 (emmamglass/PATHGENN), a genome-scale metabolic model of Streptococcus pyogenes HKU QMH11M0907901: 11 reactions and 9 genes.
The model file names no subsystems; reactions are grouped by the subsystem or pathway that their identifiers have in BiGG, VMH, KEGG or MetaCyc, so a group may be only a fragment of its pathway.
Gene identifiers with a prefix, such as sph:MGAS10270_Spy0706, appear to be sequence matches in KEGG and can belong to other species.

- Glycerophosphoethanolamine + H2O → Glycerol-3-phosphate + Aminoethanol + H+ in the cytosol. Glycerophosphodiester phosphodiesterase (Glycerophosphoethanolamine) (EC 3.1.4.2, 3.1.4.46), encoded by sph:MGAS10270_Spy0706.
- CDP-diacylglycerol + Glycerol-3-phosphate ⇌ Phosphatidylglycerophosphate + CMP + H+ in the cytosol. CDPdiacylglycerol:sn-glycerol-3-phosphate 3-phosphatidyltransferase (EC 2.7.8.5), encoded by spy:SPy_2196.
- H2O + Phosphatidylglycerophosphate ⇌ Phosphate + Phosphatidylglycerol in the cytosol. Phosphatidylglycerophosphate phosphohydrolase (EC 3.1.3.27), encoded by bpu:BPUM_2891 or spj:MGAS2096_Spy1585.
- 2 Phosphatidylglycerol ⇌ Cardiolipin + Glycerol in the cytosol. cardiolipin synthase (EC 2.7.8.-), encoded by spm:spyM18_1164.
- NAD + Glycerol-3-phosphate ⇌ NADH + H+ + Glycerone-phosphate in the cytosol. 1.1.1.8-RXN (EC 1.1.1.94), encoded by spy:SPy_0226.
- NADP + Glycerol-3-phosphate ⇌ NADPH + H+ + Glycerone-phosphate in the cytosol. Glycerol-3-Phosphate Dehydrogenase (Nad(P)+)-(Nadp) (EC 1.1.1.94), encoded by spy:SPy_0226.
- O2 + Glycerol-3-phosphate → H2O2 + Glycerone-phosphate in the cytosol. Glycerol-3-Phosphate Oxidase (EC 1.1.3.21), encoded by spj:MGAS2096_Spy1403.
- CTP + Glycerol-3-phosphate ⇌ PPi + CDPglycerol in the cytosol. CTP:sn-glycerol-3-phosphate cytidylyltransferase (EC 2.7.7.39), no gene assigned.
- Glycerophosphocholine + H2O → Choline + H+ + Glycerol-3-phosphate in the cytosol. Sn-Glycero-3-Phosphocholine Glycerophosphohydrolase (EC 3.1.4.2, 3.1.4.46), encoded by sph:MGAS10270_Spy0706.
- ps_BS + H+ ⇌ Phosphatidylethanolamine + CO2 in the cytosol. Phsophatidyl-L-serine carboxy-lyase (EC 4.1.1.65), encoded by lbj:LBJ_1632.
- CTP + 1,2-diacyl-sn-glycerol 3-phosphate ⇌ PPi + CDP-diacylglycerol in the cytosol. CTP:phosphatidate cytidyltransferase (EC 2.7.7.41), encoded by spy:SPy_1964.

Subsystem: Glycerophospholipid metabolism